AGORA 1.03 Methanobrevibacter ruminantium M1: Ubiquinone and other terpenoid-quinone biosynthesis
Organism: Methanobrevibacter ruminantium M1
7 reactions and 1 gene.

1. S-adenosylmethione:2-demthylmenaquinone methyltransferase (menaquinone 8)
   2-Demethylmenaquinone 8 + S-Adenosyl-L-methionine ⇌ S-Adenosyl-L-homocysteine + H+ + Menaquinone 8  (cytosol)
   Genes: unknown gene

2. 2-octaprenyl-6-methoxyphenol hydroxylase (anaerobic)
   2-Octaprenyl-6-methoxyphenol + 2 ATP + 3 H2O + NAD+ → 2-Octaprenyl-6-methoxy-1,4-benzoquinol + 2 ADP + 3 H+ + NADH + 2 phosphate  (cytosol)

3. 2-Octaprenyl-6-methoxy-benzoquinol methylase, EC 2.1.1.201
   2-Octaprenyl-6-methoxy-1,4-benzoquinol + S-Adenosyl-L-methionine → 2-Octaprenyl-3-methyl-6-methoxy- 1,4-benzoquinol + S-Adenosyl-L-homocysteine + H+  (cytosol)

4. 2-Octaprenyl-3-methyl-6-methoxy-1,4-benzoquinol hydroxylase (anaerobic)
   2-Octaprenyl-3-methyl-6-methoxy- 1,4-benzoquinol + 2 ATP + 3 H2O + NAD+ → 2-Octaprenyl-3-methyl-5-hydroxy-6-methoxy-1,4-benzoquinol + 2 ADP + 3 H+ + NADH + 2 phosphate  (cytosol)

5. 3-Dimethylubiquinonol 3-methyltransferase, EC 2.1.1.64
   2-Octaprenyl-3-methyl-5-hydroxy-6-methoxy-1,4-benzoquinol + S-Adenosyl-L-methionine → S-Adenosyl-L-homocysteine + H+ + Ubiquinol-8  (cytosol)

6. 2-Octaprenylphenol hydroxylase (anaerobic)
   2-Octaprenylphenol + 2 ATP + 3 H2O + NAD+ → 2-Octaprenyl-6-hydroxyphenol + 2 ADP + 3 H+ + NADH + 2 phosphate  (cytosol)

7. o-succinylbenzoate-CoA ligase, EC 6.2.1.26
   ATP + CoA + o-Succinylbenzoate → AMP + Diphosphate + O-Succinylbenzoyl-CoA  (cytosol)
   Genes: g.224117.CDS.1377